Vitamin B6 metabolism in an organism or community that the file does not name
Subsystem of gapfilled_cpd15500_c0 (C-CoMP-STC/GEM-mit1002), a genome-scale metabolic model of an organism or community that the file does not name. It holds 8 reactions and 8 genes.
The model file names no subsystems; reactions are grouped by the subsystem or pathway that their identifiers have in BiGG, VMH, KEGG or MetaCyc, so a group may be only a fragment of its pathway.

reaction | equation | compartment | EC | gene rule | PMID
rxn04070_c0: pyridoxine 5'-phosphate synthase | 1-deoxy-D-xylulose5-phosphate + 3-Amino-2-oxopropyl phosphate → 2 H2O + Phosphate + H+ + Pyridoxine phosphate | cytosol | 2.6.99.2 | 771 | -
rxn00209_c0: Pyridoxine 5-phosphate:oxygen oxidoreductase (deaminating) | O2 + Pyridoxine phosphate → Pyridoxal phosphate + H2O2 | cytosol | 1.4.3.5 | 1672 or 2621 | -
rxn01331_c0: D-erythrose 4-phosphate:NAD+ oxidoreductase | H2O + NAD + D-Erythrose4-phosphate → NADH + 2 H+ + 4-Phosphoerythronate | cytosol | 1.2.1.72 | 840 | -
rxn02939_c0: 4-phospho-D-erythronate:NAD+ 2-oxidoreductase | NAD + 4-Phosphoerythronate ⇌ NADH + H+ + 2-Oxo-3-hydroxy-4-phosphobutanoate | cytosol | 1.1.1.290 | 2447 | -
rxn03445_c0: O-Phospho-4-hydroxy-L-threonine:2-oxoglutarate aminotransferase | 2-Oxoglutarate + 4-(Phosphonooxy)-threonine ⇌ L-Glutamate + 2-Oxo-3-hydroxy-4-phosphobutanoate | cytosol | 2.6.1.52 | 2107 | -
rxn00208_c0: Pyridoxamine-5'-phosphate:oxygen oxidoreductase (deaminating) | H2O + O2 + Pyridoxamine phosphate → NH3 + Pyridoxal phosphate + H2O2 | cytosol | 1.4.3.5 | 1672 or 2621 | -
rxn03951_c0: NAD-dependent threonine 4-phosphate dehydrogenase | NAD + 4-(Phosphonooxy)-threonine ⇌ NADH + H+ + 2-Amino-3-oxo-4-phosphonooxybutyrate | cytosol | 1.1.1.262 | 762 | -
rxn03446_c0: O-Phospho-4-hydroxy-L-threonine phospho-lyase (adding water) | H2O + 4-(Phosphonooxy)-threonine → Phosphate + 4-Hydroxy-L-threonine | cytosol | 4.2.3.1 | 2980 | -